Peptide metabolism in Clostridium butyricum 60E 3
Subsystem of AGORA2 Clostridium butyricum 60E 3, a genome-scale metabolic model of Clostridium butyricum 60E 3, version 2.01. It holds 18 reactions and 5 genes.

- L-alanyl-L-aspartate + H2O <=> L-alanine + L-aspartate in the cytosol. Hydrolysis of L-alanyl-L-aspartate (EC 3.4.11.23), encoded by (HMPREF1084_RS17830 or HMPREF1084_RS07090) or HMPREF1084_RS19870 or HMPREF1084_RS15765 or HMPREF1084_RS17965.
- L-alanyl-L-glutamine + H2O <=> L-alanine + L-glutamine in the cytosol. Hydrolysis of L-alanyl-L-glutamine (EC 3.4.11.23), encoded by (HMPREF1084_RS07090 or HMPREF1084_RS17830) or HMPREF1084_RS19870 or HMPREF1084_RS15765 or HMPREF1084_RS17965.
- L-alanyl-L-glutamate + H2O <=> L-alanine + L-glutamate in the cytosol. Hydrolysis of L-alanyl-L-glutamate (EC 3.4.11.23), encoded by (HMPREF1084_RS17830 or HMPREF1084_RS07090) or HMPREF1084_RS19870 or HMPREF1084_RS15765 or HMPREF1084_RS17965.
- L-alanylglycine + H2O <=> L-alanine + Glycine in the cytosol. Hydrolysis of L-alanylglycine (EC 3.4.11.23), encoded by (HMPREF1084_RS07090 or HMPREF1084_RS17830) or HMPREF1084_RS19870 or HMPREF1084_RS15765 or HMPREF1084_RS17965.
- L-alanyl-L-histidine + H2O <=> L-alanine + L-histidine in the cytosol. Hydrolysis of L-alanyl-L-histidine (EC 3.4.11.23), encoded by (HMPREF1084_RS17830 or HMPREF1084_RS07090) or HMPREF1084_RS19870 or HMPREF1084_RS15765 or HMPREF1084_RS17965.
- L-alanyl-L-leucine + H2O <=> L-alanine + L-leucine in the cytosol. Hydrolysis of L-alanyl-L-leucine (EC 3.4.11.23), encoded by (HMPREF1084_RS07090 or HMPREF1084_RS17830) or HMPREF1084_RS19870 or HMPREF1084_RS15765 or HMPREF1084_RS17965.
- L-alanyl-L-threonine + H2O <=> L-alanine + L-threonine in the cytosol. Hydrolysis of L-alanyl-L-threonine (EC 3.4.11.23), encoded by (HMPREF1084_RS17830 or HMPREF1084_RS07090) or HMPREF1084_RS19870 or HMPREF1084_RS15765 or HMPREF1084_RS17965.
- H2O + L-methionyl-L-alanine <=> L-alanine + L-methionine in the cytosol. Hydrolysis of L-methionyl-L-alanine (EC 3.4.11.23), encoded by (HMPREF1084_RS07090 or HMPREF1084_RS17830) or HMPREF1084_RS19870 or HMPREF1084_RS15765 or HMPREF1084_RS17965.
- Glycyl-L-methionine + H2O <=> Glycine + L-methionine in the cytosol. Hydrolysis of Glycyl-L-methionine (EC 3.4.11.23), encoded by (HMPREF1084_RS17830 or HMPREF1084_RS07090) or HMPREF1084_RS19870 or HMPREF1084_RS15765 or HMPREF1084_RS17965.
- Glycyl-L-asparagine + H2O <=> L-asparagine + Glycine in the cytosol. Hydrolysis of Glycyl-L-asparagine (EC 3.4.11.23), encoded by (HMPREF1084_RS17830 or HMPREF1084_RS07090) or HMPREF1084_RS19870 or HMPREF1084_RS15765 or HMPREF1084_RS17965.
- Glycyl-L-aspartate + H2O <=> L-aspartate + Glycine in the cytosol. Hydrolysis of Glycyl-L-aspartate (EC 3.4.11.23), encoded by (HMPREF1084_RS07090 or HMPREF1084_RS17830) or HMPREF1084_RS19870 or HMPREF1084_RS15765 or HMPREF1084_RS17965.
- Glycyl-L-glutamine + H2O <=> L-glutamine + Glycine in the cytosol. Hydrolysis of Glycyl-L-glutamine (EC 3.4.11.23), encoded by (HMPREF1084_RS17830 or HMPREF1084_RS07090) or HMPREF1084_RS19870 or HMPREF1084_RS15765 or HMPREF1084_RS17965.
- Glycyl-L-glutamate + H2O <=> L-glutamate + Glycine in the cytosol. Hydrolysis of Glycyl-L-glutamate (EC 3.4.11.23), encoded by (HMPREF1084_RS07090 or HMPREF1084_RS17830) or HMPREF1084_RS19870 or HMPREF1084_RS15765 or HMPREF1084_RS17965.
- Glycylleucine + H2O <=> Glycine + L-leucine in the cytosol. Hydrolysis of Glycylleucine (EC 3.4.11.2), encoded by (HMPREF1084_RS07090 or HMPREF1084_RS17830) or HMPREF1084_RS19870 or HMPREF1084_RS15765 or HMPREF1084_RS17965.
- Glycylphenylalanine + H2O <=> Glycine + L-phenylalanine in the cytosol. Hydrolysis of Glycylphenylalanine (EC 3.4.11.2), encoded by (HMPREF1084_RS07090 or HMPREF1084_RS17830) or HMPREF1084_RS19870 or HMPREF1084_RS15765 or HMPREF1084_RS17965.
- Glycylproline + H2O <=> Glycine + L-proline in the cytosol. Hydrolysis of Prolylglycine (EC 3.4.13.18), encoded by (HMPREF1084_RS07090 or HMPREF1084_RS17830) or HMPREF1084_RS19870 or HMPREF1084_RS15765 or HMPREF1084_RS17965.
- Glycyl-L-tyrosine + H2O <=> Glycine + L-tyrosine in the cytosol. Hydrolysis of Glycyl-L-tyrosine (EC 3.4.11.23), encoded by (HMPREF1084_RS07090 or HMPREF1084_RS17830) or HMPREF1084_RS19870 or HMPREF1084_RS15765 or HMPREF1084_RS17965.
- Gly-Cys + H2O => L-cysteine + Glycine in the cytosol. Gly-Cys aminopeptidase, encoded by (HMPREF1084_RS07090 or HMPREF1084_RS17830) or HMPREF1084_RS19870 or HMPREF1084_RS15765 or HMPREF1084_RS17965.

Genes: HMPREF1084_RS17830, HMPREF1084_RS07090, HMPREF1084_RS19870, HMPREF1084_RS15765, HMPREF1084_RS17965